Exchange and demand reactions in an organism or community that the file does not name
Subsystem of SRR9275068.asm1 (Gibbons-Lab/2021_microbiome_course_data), a genome-scale metabolic model of an organism or community that the file does not name. It holds 218 reactions.

Boundary reactions, cytosol, leaves the system: P-Cresol; Lipoate (protein bound).

Boundary reactions, extracellular space, both ways: (S)-Propane-1,2-diol; 1,5-Diaminopentane; 2,5-diketo-D-gluconate; 2-Aminoethylphosphonate; 2 methylpropanoic acid; 3 AMP; 3 CMP; Guanosine 3 phosphate; 3 methylbutanoic acid; 3 UMP; 4-Aminobutanoate; 4-Amino-5-hydroxymethyl-2-methylpyrimidine; 4-Hydroxy-benzyl alcohol; Trans 4 Hydroxy L proline; 5'-deoxyribose; 5-Methylthio-D-ribose; L-alanine-D-glutamate-meso-2,6-diaminoheptanedioate-D-alanine; Alpha L Arabinan; 3 hydroxy 5Z 8Z tetradecedienic acid; L Arabinitol; L Arabinitol; Acetoacetate; Acetaldehyde; N-Acetyl-D-glucosamine; N-Acetyl-D-mannosamine; N-Acetylneuraminate; R Acetoin; Adenine; 2-Oxoglutarate; Beta-Alanine; Ala L asp L; Ala L glu L; D-Alanine; L-Alanine; AMP; N-Acetyl-D-glucosamine(anhydrous)N-Acetylmuramic acid; L-Arabinose; Alpha-L-Arabinan (3 subunits); Arbutin 6-phosphate; Arbutin; L-Arginine; L-Asparagine; L-Aspartate; Beta Alaninamide; Biotin; Benzoate; Benzaldehyde; Calcium; Cellobiose; Cys Gly; Choline; Citrate; Chloride; CMP; CO2; Carbon monoxide; Co2+; 4-Cresol; Copper; L-Cysteine; Decanoate (n-C10:0); Dextrin; 4,5-dihydroxy-2,3-pentanedione; Deoxyribose; 1-deoxy-D-xylulose; Enterochelin; Ethanolamine; Fe2+; Iron (Fe3+); Ferrypyoverdine P putida KT2440 specific; Fe-enterobactin; Folate; N-Formimidoyl-L-glutamate; D-Fructose; L-fuculose; D-Glucose 1-phosphate; Sn-Glycero-3-phosphocholine; Sn-Glycero-3-phosphoethanolamine; Glycerophosphoglycerol; Sn-Glycero-3-phospho-1-inositol; Glycerophosphoserine; Beta D-Galactose; D-Galactose; Galactitol; D-Glucosamine; D-Glucose; Alpha D-glucose; L-Glutamine; L-Glutamate; Beta-1,3/1,4-glucan (Barley, n=4, Glc beta1->3,4 Glc); Beta-1,3/1,4-glucan (Barley, n=6, Glc beta1->3,4 Glc); Glutarate; Gly asn L; Gly asp L; Glycine; Gly glu L; Gly pro L C7H12N2O3; D-Glyceraldehyde; Glycine betaine; Glycerol 2-phosphate; Glycerol 3-phosphate; Glycerol; Glycolate; GMP; Reduced glutathione; Guanine; Hydrogen; H2O; Hydrogen sulfide; H+; Hexanesulfonate; L-Histidine; L-Homoserine; Hexanoate (n-C6:0); Hypoxanthine; Isobutanol; Indole 3 acetaldehyde; L-Isoleucine; Indole 3 acetate; Myo-Inositol; Iron bound extracellular staphyloferrin A; Iron bound extracellular staphyloferrin B; Potassium; Lactose; L-Leucine; Lipoate; Laminaribiose; L-Lysine; D-Malate; L-Malate; Maltose; Maltoheptaose; Maltohexaose; Maltotriose; Maltotetraose; D-Mannose; Melibiose; Methanol; Met L ala L C8H16N2O3S; D-Methionine; L-Methionine; L methionine R oxide; L Methionine S oxide; L-methionine-R-sulfoxide; L-Methionine Sulfoxide; Magnesium; S-Methyl-L-methionine; Manganese; D-Mannitol; Molybdate.

Boundary reactions, extracellular space, both ways: Methanesulfonate; Ammonium; Nitrite; Nitrate; O2; Octanoate (n-C8:0); Ornithine; Oxalate; Phenylacetaldehyde; Phenylethyl alcohol; Phenethylamine; L-Phenylalanine; Phosphate; Propionate (n-C3:0); Propanoyl phosphate; Diphosphate; Phosphonate; L-Proline; Proline-histidine-glutamine tripeptide; O-Phospho-L-serine; Putrescine; Pyridoxine; Pyoverdine P putida specific; Alpha-D-Ribose 5-phosphate; Raffinose; D-Ribose; Riboflavin C17H20N4O6; L-Rhamnose; Sulfur; Salmochelin-S4; Salmochelin-S4-Fe-III; D-Sorbitol; D-Serine; L-Serine; Serine-glutamine-glycine tripeptide; Shikimate; Sulfite; Sulfate; Spermidine; Staphyloferrin A; Staphyloferrin B; Succinate; Sucrose; L-tartrate; Taurine; Tetrathionate; L-Threonine; L-Threonine O-3-phosphate; Toluene; Trehalose; L-Tryptophan; Thiosulfate; L-Tyrosine; Undecaprenyl diphosphate; Undecaprenyl phosphate; UMP; Uracil; Urea; Uridine; L-Valine; Xanthine; Xylotriose; D-Xylose; Xylan (4 backbone units, 1 glcur side chain); Xylobiose; Zinc.